One subsystem of AGORA2 Lactobacillus brevis subsp gravesensis ATCC 27305, a genome-scale metabolic model of Lactobacillus brevis subsp gravesensis ATCC 27305, version 2.01: 7 reactions and 10 genes.
Reactions are grouped by the subsystem they have in other AGORA2 strains.

1. b-galactosidase, EC 3.2.1.23
   Water + Lactose => D-Galactose + D-glucose  (cytoplasm)
   Genes: 525310.3.peg.1325 or 525310.3.peg.465 or (525310.3.peg.899 and 525310.3.peg.900)

2. Galactokinase, EC 2.7.1.6
   ATP + D-Galactose => ADP + D-galactopyranose 1-phosphate + proton  (cytoplasm)
   Genes: 525310.3.peg.2574

3. Galactose-1-Phosphate Uridylyltransferase, EC 2.7.7.10, 2.7.7.64
   D-galactopyranose 1-phosphate + proton + UTP <=> Diphosphate + UDP-D-galactose(2-)  (cytoplasm)
   Genes: 525310.3.peg.1967 or 525310.3.peg.2572

4. UDPglucose 4-Epimerase, EC 5.1.3.2
   UDPglucose <=> UDP-D-galactose(2-)  (cytoplasm)
   Genes: 525310.3.peg.2573

5. UDPglucose-Hexose-1-Phosphate Uridylyltransferase, EC 2.7.7.12
   D-galactopyranose 1-phosphate + UDPglucose <=> D-Glucose 1-phosphate + UDP-D-galactose(2-)  (cytoplasm)

6. UTP-Glucose-1-Phosphate Uridylyltransferase, EC 2.7.7.9
   D-Glucose 1-phosphate + proton + UTP <=> Diphosphate + UDPglucose  (cytoplasm)
   Genes: 525310.3.peg.2524

7. Tagatose-bisphosphate aldolase, EC 4.1.2.40
   D-Tagatose 1,6-biphosphate <=> Dihydroxyacetone phosphate + Glyceraldehyde 3-phosphate  (cytoplasm)
   Genes: 525310.3.peg.1784

Genes: 525310.3.peg.2574, 525310.3.peg.1967, 525310.3.peg.2572, 525310.3.peg.2524, 525310.3.peg.1325, 525310.3.peg.465, 525310.3.peg.899, 525310.3.peg.900, 525310.3.peg.1784, 525310.3.peg.2573

Subsystem: Galactose metabolism